A KEGG organism pathway
Organism: Mesorhizobium sp. AR10 (Prokaryotes > Bacteria > Alphaproteobacteria > Mesorhizobium)
Derived from the reference map by orthology, which does not show that the pathway is active here.
Only part of this genome's gene assignments is listed here.

Reaction sequence 1 (genes listed for only part of it):
Step 1: Pyruvate => (R)-2-Methylmalate. Reaction R07399.
Step 2: (R)-2-Methylmalate <=> 2-Methylmaleate. (R)-2-Methylmalate <=> 2-Methylmaleate + H2O (R03896, EC 4.2.1.35). Catalysed by 3-isopropylmalate/(R)-2-methylmalate dehydratase large subunit: leuC (LHFGNBLO_001165); 3-isopropylmalate/(R)-2-methylmalate dehydratase small subunit: leuD (LHFGNBLO_001079).
Step 3: 2-Methylmaleate <=> D-erythro-3-Methylmalate. 2-Methylmaleate + H2O <=> D-erythro-3-Methylmalate (R03898, EC 4.2.1.35). Catalysed by 3-isopropylmalate/(R)-2-methylmalate dehydratase large subunit: leuC; 3-isopropylmalate/(R)-2-methylmalate dehydratase small subunit: leuD.
Step 4: D-erythro-3-Methylmalate <=> 2-Oxobutanoate. 2-Oxobutanoate + CO2 + NADH + H+ <=> D-erythro-3-Methylmalate + NAD+ (R00994, EC 1.1.1.85). Catalysed by 3-isopropylmalate dehydrogenase: leuB (LHFGNBLO_001084).

Further reactions:
- Pyruvate => (S)-2-Acetolactate. (S)-2-Acetolactate + CO2 <=> 2 Pyruvate (R00226, EC 2.2.1.6). Catalysed by acetolactate synthase I/II/III large subunit: LHFGNBLO_003093; acetolactate synthase I/III small subunit: ilvN (LHFGNBLO_003223).
- Itaconate <=> Itaconyl-CoA. ATP + Itaconate + CoA <=> ADP + Orthophosphate + Itaconyl-CoA (R02404, EC 6.2.1.5). Catalysed by succinyl-CoA synthetase alpha subunit: sucD (LHFGNBLO_001145); succinyl-CoA synthetase beta subunit: sucC (LHFGNBLO_001143).

Name of this pathway: C5-Branched dibasic acid metabolism - Mesorhizobium sp. AR10
KEGG pathway mesu00660
Class: Metabolism > Carbohydrate metabolism
